Model Exported from COBRA Toolbox (emilpaulitz/PCM): MetaCyc:L-glutamate degradation IV
Organism: an organism or community that the file does not name
4 reactions.

reaction | equation | compartment | EC | gene rule | PMID
L-glutamate 1-carboxy-lyase (4-aminobutanoate-forming) | Glutamate + H+, proton + 0.446876 prot_standard -> 4-Aminobutanoate + CO2, carbon dioxide | chloroplast | 4.1.1.15 | - | -
4-aminobutanoate:2-oxoglutarate aminotransferase | alpha-Ketoglutarate, 2-Oxoglutarate + H+, proton + 4-Aminobutanoate + 0.446876 prot_standard -> Glutamate + Succinate semialdehyde | chloroplast | 2.6.1.19 | - | -
4-aminobutanoate:2-oxoglutarate aminotransferase (reversible) | Glutamate + Succinate semialdehyde + 0.446876 prot_standard -> alpha-Ketoglutarate, 2-Oxoglutarate + H+, proton + 4-Aminobutanoate | chloroplast | 2.6.1.19 | - | -
succinate-semialdehyde:NAD+ oxidoreductase | H2O, water + Succinate semialdehyde + Nicotinamide adenine dinucleotide + 0.446876 prot_standard -> Nicotinamide adenine dinucleotide - reduced + Succinate + H+, proton | chloroplast | 1.2.1.16, 1.2.1.24 | - | -